Psychrobacter_sp_S18_bc14_testmultiplegenomes (TheMEMOLab/SalmonMicrobialGenomeAtlas_SMGA): D-Glutamine and D-glutamate metabolism
Organism: an organism or community that the file does not name
3 reactions and 4 genes.
The model file names no subsystems; reactions are grouped by the subsystem or pathway that their identifiers have in BiGG, VMH, KEGG or MetaCyc, so a group may be only a fragment of its pathway.

1. glutamate racemase (R_rxn00193), EC 5.1.1.3
   L-Glutamate <=> D-Glutamate  (cytosol)
   Genes: Psychrobacter_sp._S18_bc14__testmultiplegenomes.RAST.CDS.1990

2. UDP N acetylmuramoyl L alanine D glutamate ligaseADP forming (R_rxn02008), EC 6.3.2.9
   ATP + D-Glutamate + UDP-N-acetylmuramoyl-L-alanine => H+ + ADP + Phosphate + UDP-N-acetylmuramoyl-L-alanyl-D-glutamate  (cytosol)
   Genes: Psychrobacter_sp._S18_bc14__testmultiplegenomes.RAST.CDS.2121 or Psychrobacter_sp._S18_bc14__testmultiplegenomes.RAST.CDS.2122

3. UDP N acetylmuramate L alanine ligase ADP forming (R_rxn02286), EC 6.3.2.8
   ATP + L-Alanine + UDP-N-acetylmuramate => H+ + ADP + Phosphate + UDP-N-acetylmuramoyl-L-alanine  (cytosol)
   Genes: Psychrobacter_sp._S18_bc14__testmultiplegenomes.RAST.CDS.1700

Genes: Psychrobacter_sp._S18_bc14__testmultiplegenomes.RAST.CDS.1990, Psychrobacter_sp._S18_bc14__testmultiplegenomes.RAST.CDS.2121, Psychrobacter_sp._S18_bc14__testmultiplegenomes.RAST.CDS.2122, Psychrobacter_sp._S18_bc14__testmultiplegenomes.RAST.CDS.1700